Pyruvate metabolism in Clostridioides difficile ATCC 9689
Subsystem of AGORA2 Clostridioides difficile ATCC 9689, a genome-scale metabolic model of Clostridioides difficile ATCC 9689, version 2.01. It holds 25 reactions and 47 genes.

1. aldehyde dehydrogenase (aminoacetaldehyde, nad[c]) (AACGLYDH), EC 1.2.1.3
   Aminoacetaldehyde + H2O + NAD+ ⇌ Glycine + 2 H+ + NADH  (cytosol)
   Genes: WP_009897365.1 or M018_RS0100660
   MetaNetX MNXR27865

2. acetate kinase (ACKr), EC 2.7.2.1
   Acetate + ATP ⇌ Acetyl phosphate + ADP  (cytosol)
   Genes: KNZ77_RS05735 [WP_003438096.1] or M018_RS0107570
   MetaNetX MNXR390

3. phosphotransacetylase (PTAr), EC 2.3.1.8
   Acetyl-CoA + phosphate ⇌ Acetyl phosphate + CoA  (cytosol)
   MetaNetX MNXR4502

4. (R)-Acetoin racemase (ACTNR)
   (R)-Acetoin ⇌ (S)-Acetoin  (cytosol)
   Genes: WP_003430699.1 or M018_RS0119925 or M018_RS0102605 or WP_009897778.1 or M018_RS0101255

5. alcohol dehydrogenase (glycerol) (ALCD19), EC 1.1.1.1
   D-Glyceraldehyde + H+ + NADH ⇌ Glycerol + NAD+  (cytosol)
   Genes: M018_RS0103375 or WP_009895359.1 or M018_RS0103925 or M018_RS0119430 or WP_009898196.1 or M018_RS0119945 or M018_RS0104125 or KNZ77_RS09250 [WP_009897050.1] or M018_RS0101370 or KNZ77_RS15350 [WP_009898200.1]
   MetaNetX MNXR68334

6. alcohol dehydrogenase Propanal (ALCDPPAL)
   H+ + NADH + Propanal ⇌ NAD+ + 1-Propanol  (cytosol)
   Genes: M018_RS0111730

7. S lactate acetaldehyde lyase formate forming (LACL)
   L-lactate → Acetaldehyde + Formate  (cytosol)
   Genes: M018_RS0109345

8. acetaldehyde dehydrogenase (acetylating) (ACALD), EC 1.2.1.10
   Acetaldehyde + CoA + NAD+ ⇌ Acetyl-CoA + H+ + NADH  (cytosol)
   Genes: WP_009897057.1 or (M018_RS0119430 or M018_RS01000000120170 or M018_RS0101370 or M018_RS0104125)
   MetaNetX MNXR353

9. Acetyl-CoA:carbon-dioxide ligase (ADP-forming) (ACCOACL), EC 6.4.1.2
   Acetyl-CoA + Carboxybiotin-carboxyl-carrier protein → Holocarboxylase (biotin covalent bound to Lys residue of apoC) + Malonyl-CoA  (cytosol)
   Genes: M018_RS0105840 and M018_RS0105845
   MetaNetX MNXR48676

10. Pyruvate-flavodoxin oxidoreductase (EC 1.2.7.-) (POR4), EC 1.2.7.1
   Acetyl-CoA + CO2 + Reduced ferredoxin ⇌ CoA + Oxidized ferredoxin + H+ + Pyruvate  (cytosol)
   Genes: M018_RS0103160
   MetaNetX MNXR84837

11. 2-Hydroxyethylenedicarboxylate carboxy-lyase (pyruvate-forming) (2HEDCCL)
   CO2 + Pyruvate ⇌ enol-Oxaloacetate + H+  (cytosol)
   Genes: WP_009897704.1

12. 2-Hydroxyethylenedicarboxylate hydro-lyase (HEDCHL)
   enol-Oxaloacetate ⇌ Acetylenedicarboxylate + H2O  (cytosol)
   Genes: KNZ77_RS17270 [WP_003437752.1]

13. acetylenedicarboxylate carboxy-lyase (pyruvate-forming) (ACTLDCCL)
   Acetylenedicarboxylate + H2O + H+ ⇌ CO2 + Pyruvate  (cytosol)
   Genes: KNZ77_RS17270 [WP_003437752.1]

14. D-Lactate Dehydrogenase (LDH_D), EC 1.1.1.28
   D-lactate + NAD+ ⇌ H+ + NADH + Pyruvate  (cytosol)
   Genes: M018_RS0119295 or M018_RS0119295
   Rhea 16372; KEGG R00704; MetaNetX MNXR101037

15. pyruvate formate lyase (PFL), EC 2.3.1.54
   CoA + Pyruvate → Acetyl-CoA + Formate  (cytosol)
   Genes: (M018_RS0107275 or M018_RS0110975 or M018_RS0118330 or M018_RS0116700) or (M018_RS0110965 or M018_RS0107280 or M018_RS0116695 or M018_RS0118325)
   MetaNetX MNXR4175

16. Lactaldehyde reductase (glycolaldehyde) (LCAR2)
   glycolaldehyde + H+ + NADH ⇌ 1,2-Ethanediol + NAD+  (cytosol)
   Genes: KNZ77_RS14835 [WP_009898088.1]
   MetaNetX MNXR14888

17. L-Lactate dehydrogenase, irreversible (L_LACD)
   2 Ferricytochrome c + L-lactate → 2 Ferrocytochrome C + 2 H+ + Pyruvate  (cytosol)
   Genes: M018_RS0100440 or M018_RS0112200 or KNZ77_RS10610 [WP_003433957.1]

18. L-Lactate dehydrogenase (ubiquinone) (L_LACD2), EC 1.1.2.3
   L-lactate + Ubiquinone-8 → Pyruvate + Ubiquinol-8  (cytosol)
   Genes: KNZ77_RS10610 [WP_003433957.1] or M018_RS0112200 or M018_RS0100440
   MetaNetX MNXR55668

19. L-Lactate dehydrogenase (menaquinone) (L_LACD3), EC 1.1.2.3
   L-lactate + Menaquinone 8 → Menaquinol 8 + Pyruvate  (cytosol)
   Genes: KNZ77_RS10610 [WP_003433957.1] or M018_RS0112200 or M018_RS0100440
   MetaNetX MNXR69304

20. Malic Enzyme (NADP) (ME2), EC 1.1.1.40
   L-malate + NADP+ → CO2 + NADPH + Pyruvate  (cytosol)
   Genes: M018_RS0117520
   Rhea 18256; KEGG R00216; MetaNetX MNXR101443

21. Methylglyoxal Synthase (MGSA), EC 4.2.3.3
   Dihydroxyacetone phosphate → methylglyoxal + phosphate  (cytosol)
   Genes: M018_RS0107460 or KNZ77_RS05625 [WP_003438060.1]
   Rhea 17940; KEGG R01016; MetaNetX MNXR101551

22. Lactoylglutathione Lyase (LGTHL), EC 4.4.1.5
   Reduced glutathione + methylglyoxal → (R)-S-lactoylglutathionate(1-)  (cytosol)
   Genes: KNZ77_RS05530 [WP_003419037.1] or M018_RS0107365
   Rhea 19072; KEGG R02530; MetaNetX MNXR100355

23. Hydroxyacylglutathione Hydrolase (GLYOX), EC 3.1.2.6
   H2O + (R)-S-lactoylglutathionate(1-) → Reduced glutathione + H+ + D-lactate  (cytosol)
   Genes: M018_RS0104950
   Rhea 25248; KEGG R01736; MetaNetX MNXR100353

24. D-Lactate dehydrogenase irreversible (D_LACD), EC 1.1.2.4, 1.1.2.5
   2 Ferricytochrome c + D-lactate → 2 Ferrocytochrome C + 2 H+ + Pyruvate  (cytosol)
   Genes: M018_RS0119295
   MetaNetX MNXR68632

25. D-lactate dehydrogenase (LDH_D2), EC 1.1.2.4
   D-lactate + Ubiquinone-8 → Pyruvate + Ubiquinol-8  (cytosol)
   Genes: M018_RS0119295
   MetaNetX MNXR69308